Cardiolipin Biosynthesis CL(18:4(6Z,9Z,12Z,15Z)/20:2(11Z,14Z)/22:5(4Z,7Z,10Z,13Z,16Z)/20:2(11Z,14Z)) (SMP0246574)

Organism: Homo sapiens
Category: Metabolite Pathway / Metabolic

Summary
Cardiolipin (CL) is an important component of the inner mitochondrial membrane where it constitutes about 20% of the total lipid composition. It is essential for the optimal function of numerous enzymes that are involved in mitochondrial energy metabolism (Wikipedia). Cardiolipin biosynthesis occurs mainly in the mitochondria, but there also exists an alternative synthesis route for CDP-diacylglycerol that takes place in the endoplasmic reticulum. This second route may supplement this pathway. All membrane-localized enzymes are coloured dark green in the image. First, dihydroxyacetone phosphate (or glycerone phosphate) from glycolysis is used by the cytosolic enzyme glycerol-3-phosphate dehydrogenase [NAD(+)] to synthesize sn-glycerol 3-phosphate. Second, the mitochondrial outer membrane enzyme glycerol-3-phosphate acyltransferase esterifies an acyl-group to the sn-1 position of sn-glycerol 3-phosphate to form 1-acyl-sn-glycerol 3-phosphate (lysophosphatidic acid or LPA). Third, the enzyme 1-acyl-sn-glycerol-3-phosphate acyltransferase converts LPA into phosphatidic acid (PA or 1,2-diacyl-sn-glycerol 3-phosphate) by esterifying an acyl-group to the sn-2 position of the glycerol backbone. PA is then transferred to the inner mitochondrial membrane to continue cardiolipin synthesis. Fourth, magnesium-dependent phosphatidate cytidylyltransferase catalyzes the conversion of PA into CDP-diacylglycerol. Fifth, CDP-diacylglycerol--glycerol-3-phosphate 3-phosphatidyltransferase synthesizes phosphatidylglycerophosphate (PGP). Sixth, phosphatidylglycerophosphatase and protein-tyrosine phosphatase dephosphorylates PGP to form phosphatidylglycerol (PG). Last, cardiolipin synthase catalyzes the synthesis of cardiolipin by transferring a phosphatidyl group from a second CDP-diacylglycerol to PG. It requires a divalent metal cation cofactor.

Proteins
Glycerol-3-phosphate dehydrogenase [NAD(+)], cytoplasmic (GPD1, P21695); 1-Acyl-sn-glycerol-3-phosphate acyltransferase epsilon (AGPAT5, Q9NUQ2); Phosphatidate cytidylyltransferase 2 (CDS2, O95674); CDP-diacylglycerol--glycerol-3-phosphate 3-phosphatidyltransferase, mitochondrial (PGS1, Q32NB8); Phosphatidylglycerophosphatase and protein-tyrosine phosphatase 1 (PTPMT1, Q8WUK0); Cardiolipin synthase (CRLS1, Q9UJA2); Glycerol-3-phosphate acyltransferase

Genes in the diagram
GPAM

Metabolites
Coenzyme A; Cytidine monophosphate; Cytidine triphosphate; Dihydroxyacetone phosphate; Eicosadienoyl-CoA; Glycerol 3-phosphate; Hydrogen Ion; LysoPA(18:4(6Z,9Z,12Z,15Z)/0:0); NAD; NADH; PA(18:4(6Z,9Z,12Z,15Z)/20:2(11Z,14Z)); PG(16:0/16:0); Phosphate; Pyrophosphate; Stearidonoyl-CoA; Water

Reactions among these elements
1. Dihydroxyacetone phosphate + NADH => Glycerol 3-phosphate + NAD; enzyme: Glycerol-3-phosphate dehydrogenase [NAD(+)], cytoplasmic (GPD1)
2. Stearidonoyl-CoA + Glycerol 3-phosphate => Coenzyme A + LysoPA(18:4(6Z,9Z,12Z,15Z)/0:0); enzyme: Glycerol-3-phosphate acyltransferase (GPAM)
3. LysoPA(18:4(6Z,9Z,12Z,15Z)/0:0) + Eicosadienoyl-CoA => Coenzyme A + PA(18:4(6Z,9Z,12Z,15Z)/20:2(11Z,14Z)); enzyme: 1-Acyl-sn-glycerol-3-phosphate acyltransferase epsilon

References
PMID 16678169, PMID 21173190, PMID 22409430, PMID 18238778, PMID 16460752, PMID 24549054, PMID 7772607, PMID 14702039, PMID 17974005